One subsystem of 585531.7 (emmamglass/ProbioticsAndWomensHealth), a genome-scale metabolic model of Aeromicrobium marinum DSM 15272: 9 reactions and 11 genes.
The model file names no subsystems; reactions are grouped by the subsystem or pathway that their identifiers have in BiGG, VMH, KEGG or MetaCyc, so a group may be only a fragment of its pathway.
Identifiers like aef:GEV26_10060 are KEGG genes, often of other species, which seem to stand in for this genome's matching genes.

1. 3,4-Dihydroxy-2-butanone 4-phosphate synthase, EC 4.1.99.12
   D-Ribulose5-phosphate -> 3-4-dihydroxy-2-butanone4-phosphate + Formate + H+  (cytosol)
   Genes: aef:GEV26_10060

2. 5-amino-6-(D-ribitylamino)uracil butanedionetransferase, EC 2.5.1.78
   4--1-D-Ribitylamino-5-aminouracil + 3-4-dihydroxy-2-butanone4-phosphate -> 2 H2O + Phosphate + H+ + 6-7-Dimethyl-8--1-D-ribityllumazine  (cytosol)
   Genes: aer:AERYTH_08395

3. 6,7-Dimethyl-8-(1-D-ribityl)lumazine:6,7-dimethyl-8-(1-D-ribityl), EC 2.5.1.9
   2 6-7-Dimethyl-8--1-D-ribityllumazine + H+ -> Riboflavin + 4--1-D-Ribitylamino-5-aminouracil  (cytosol)
   Genes: aer:AERYTH_08385

4. ATP:riboflavin 5'-phosphotransferase, EC 2.7.1.26
   ATP + Riboflavin <-> ADP + FMN  (cytosol)
   Genes: aef:GEV26_11435 or sbr:SY1_23010

5. ATP:FMN adenylyltransferase, EC 2.7.7.2
   ATP + FMN -> PPi + FAD  (cytosol)
   Genes: aef:GEV26_11435 or sbr:SY1_23010

6. GTP 7,8-8,9-dihydrolase (diphosphate-forming), EC 3.5.4.25
   3 H2O + GTP -> 2,5-Diamino-6-(5'-phosphoribosylamino)-4-pyrimidineone + PPi + Formate + 3 H+  (cytosol)
   Genes: aef:GEV26_10060 or arn:CGK93_10245

7. 2,5-Diamino-6-hydroxy-4-(5-phosphoribosylamino)-pyrimidine 2-aminohydrolase, EC 3.5.4.26
   H2O + H+ + 2,5-Diamino-6-(5'-phosphoribosylamino)-4-pyrimidineone -> 5-Amino-6--5-phosphoribosylaminouracil + NH3  (cytosol)
   Genes: aer:AERYTH_08380 or tez:BKM78_09610 or dho:Dia5BBH33_11710

8. 5-Amino-6-(5-Phosphoribitylamino)Uracil:Nadp+ 1'-Oxidoreductase, EC 1.1.1.193
   NADP + 5-Amino-6--5-phosphoribitylaminouracil <-> NADPH + H+ + 5-Amino-6--5-phosphoribosylaminouracil  (cytosol)
   Genes: aer:AERYTH_08380 or tez:BKM78_09610 or sco:SCO6058 or dho:Dia5BBH33_11710

9. 5-amino-6-(5-phosphoribitylamino)uracil phosphatase, EC 3.1.3.-, 3.1.3.104
   5-Amino-6--5-phosphoribitylaminouracil + H2O -> Phosphate + 4--1-D-Ribitylamino-5-aminouracil  (cytosol)
   Genes: tdf:H9L22_12865

Subsystem: Riboflavin metabolism